# Naphthalene degradation - Moraxella sp. DOX410
KEGG pathway mow00626
Organism: Moraxella sp. DOX410 (Prokaryotes > Bacteria > other Gammaproteobacteria > Moraxella)
Projected from a reference pathway through KEGG orthologs, so not all of it need apply to this organism.
Only part of this genome's gene assignments is listed here.
Class: Metabolism > Xenobiotics biodegradation and metabolism

Reactions
- 1-Hydroxymethylnaphthalene => 1-Naphthaldehyde. 1-Hydroxymethylnaphthalene + NAD+ <=> 1-Naphthaldehyde + NADH + H+ (R06917, EC 1.1.1.1). Catalysed by S-(hydroxymethyl)glutathione dehydrogenase / alcohol dehydrogenase: RNZ41_00875.
- (2-Naphthyl)methanol => 2-Naphthaldehyde. (2-Naphthyl)methanol + NAD+ <=> 2-Naphthaldehyde + NADH + H+ (R06927, EC 1.1.1.1). Catalysed by S-(hydroxymethyl)glutathione dehydrogenase / alcohol dehydrogenase: RNZ41_00875.
